One subsystem of filtered-Reactions.tbl (DriesClose/Validation-PaRMMoSaHN), a genome-scale metabolic model of an organism or community that the file does not name: 3 reactions and 2 genes.

reaction | equation | compartment | EC | gene rule | PMID
ATP:D-mannose 6-phosphotransferase | ATP + D-Mannose → H+ + ADP + D-mannose-6-phosphate | cytosol | 2.7.1.7 | EABAIN_11245 | -
D-mannose-6-phosphate aldose-ketose-isomerase | D-mannose-6-phosphate ⇌ D-fructose-6-phosphate | cytosol | 5.3.1.8 | EABAIN_04170 | -
D-mannose-6-phosphate aldose-ketose-isomerase | D-mannose-6-phosphate ⇌ 6-O-phosphonato-beta-D-fructofuranose | cytosol | 5.3.1.8 | EABAIN_04170 | -

Genes: EABAIN_04170, EABAIN_11245

Subsystem: PWY3O-1743